One subsystem of Path2Models BMID000000141193, a genome-scale metabolic model of Capnocytophaga ochracea (strain ATCC 27872 / DSM 7271 / JCM 12966 / VPI 2845): 9 reactions and 13 genes.
The model assigns no subsystems; reactions are grouped by the KEGG pathway of their KEGG reaction, so a group may be only a fragment of its pathway. Arrows are two-way because the pipeline did not curate directions.

1. Hydrogen selenide:NADP+ oxidoreductase, EC 1.8.1.2, 1.8.1.9
   2 H(+) + 3 H2O + 3 NADP(+) + hydrogen selenide ⇌ 5 H(+) + selenous acid + 3 NADPH  (intracellular)
   Genes: COCH_RS00725 or trxB

2. R09367
   H(+) + selenous acid + 4 glutathione ⇌ glutathione disulfide(2-) + 3 H2O + selenodiglutathione(2-)  (intracellular)

3. L-selenocysteine selenide-lyase (L-alanine-forming), EC 4.4.1.16
   H(+) + L-alanine zwitterion + an oxidized electron acceptor + hydrogen selenide ⇌ AH2 + L-selenocysteine zwitterion  (intracellular)
   Genes: COCH_RS09245 or MetaCyc_GH5D_1887_MONOMER

4. ATP:selenate adenylyltransferase, EC 2.7.7.4
   2 H(+) + selenic acid + ATP ⇌ 2 H(+) + diphosphate(3-) + adenosine 5'-phosphoselenate  (intracellular)
   Genes: cysD or COCH_RS07480 or MetaCyc_GH5D_820_MONOMER or MetaCyc_GH5D_1529_MONOMER

5. Selenomethionine:tRNAMet ligase (AMP-forming), EC 6.1.1.10
   diphosphate(3-) + AMP + Sem-tRNA(Met) ⇌ L-selenomethionine + ATP + tRNA(Met)  (intracellular)
   Genes: metG

6. 5-methyltetrahydropteroyltri-L-glutamate:L-selenohomocysteine Se-methyltransferase, EC 2.1.1.13, 2.1.1.14
   5 H(+) + L-selenomethionine + tetrahydropteroyltri-L-glutamate(4-) ⇌ 5 H(+) + selenohomocysteine + 5-methyltetrahydropteroyltri-L-glutamate(4-)  (intracellular)
   Genes: metE or MetaCyc_GH5D_1778_MONOMER

7. Selenocystathionine L-homocysteine-lyase (deaminating), EC 4.4.1.8
   2 H(+) + NH4(+) + pyruvate + selenohomocysteine ⇌ 2 H(+) + L-selenocystathionine + H2O  (intracellular)
   Genes: COCH_RS00450 or COCH_RS08490

8. Se-methyl-L-selenocysteine methaneselenol-lyase (deaminating; pyruvate-forming), EC 4.4.1.16
   H2O + Se-methyl-L-selenocysteine zwitterion ⇌ NH4(+) + pyruvate + methylselenol  (intracellular)
   Genes: COCH_RS09245

9. methaneselenol:NADP+ oxidoreductase, EC 1.8.1.9
   2 H2O + 2 NADP(+) + methylselenol ⇌ 2 H(+) + Methylselenic acid + 2 NADPH  (intracellular)
   Genes: COCH_RS00725 or trxB

Genes: COCH_RS00725, trxB, metG, COCH_RS09245, MetaCyc_GH5D_1887_MONOMER, cysD, COCH_RS07480, MetaCyc_GH5D_820_MONOMER, MetaCyc_GH5D_1529_MONOMER, COCH_RS00450, COCH_RS08490, metE, MetaCyc_GH5D_1778_MONOMER

Subsystem: Selenocompound metabolism